Cardiolipin Biosynthesis CL(10:0/17:0/a-21:0/25:0) (SMP0178509)

Organism: Homo sapiens
Category: Metabolite Pathway / Metabolic

Summary
Cardiolipin (CL) is an important component of the inner mitochondrial membrane where it constitutes about 20% of the total lipid composition. It is essential for the optimal function of numerous enzymes that are involved in mitochondrial energy metabolism (Wikipedia). Cardiolipin biosynthesis occurs mainly in the mitochondria, but there also exists an alternative synthesis route for CDP-diacylglycerol that takes place in the endoplasmic reticulum. This second route may supplement this pathway. All membrane-localized enzymes are coloured dark green in the image. First, dihydroxyacetone phosphate (or glycerone phosphate) from glycolysis is used by the cytosolic enzyme glycerol-3-phosphate dehydrogenase [NAD(+)] to synthesize sn-glycerol 3-phosphate. Second, the mitochondrial outer membrane enzyme glycerol-3-phosphate acyltransferase esterifies an acyl-group to the sn-1 position of sn-glycerol 3-phosphate to form 1-acyl-sn-glycerol 3-phosphate (lysophosphatidic acid or LPA). Third, the enzyme 1-acyl-sn-glycerol-3-phosphate acyltransferase converts LPA into phosphatidic acid (PA or 1,2-diacyl-sn-glycerol 3-phosphate) by esterifying an acyl-group to the sn-2 position of the glycerol backbone. PA is then transferred to the inner mitochondrial membrane to continue cardiolipin synthesis. Fourth, magnesium-dependent phosphatidate cytidylyltransferase catalyzes the conversion of PA into CDP-diacylglycerol. Fifth, CDP-diacylglycerol--glycerol-3-phosphate 3-phosphatidyltransferase synthesizes phosphatidylglycerophosphate (PGP). Sixth, phosphatidylglycerophosphatase and protein-tyrosine phosphatase dephosphorylates PGP to form phosphatidylglycerol (PG). Last, cardiolipin synthase catalyzes the synthesis of cardiolipin by transferring a phosphatidyl group from a second CDP-diacylglycerol to PG. It requires a divalent metal cation cofactor.

References
PMID 16678169, PMID 21173190, PMID 22409430, PMID 18238778, PMID 16460752, PMID 24549054, PMID 7772607, PMID 14702039, PMID 17974005